GCA_014931415.1 (dienerlab/2026_strain_course): IMPSYN-HIGH-HCO3
Organism: an organism or community that the file does not name
6 reactions and 4 genes.

- Adenylosuccinate ⇌ AMP + Fumarate in the cytosol. N6-(1,2-dicarboxyethyl)AMP AMP-lyase (fumarate-forming) (EC 4.3.2.2), encoded by CP063121_1_669.
- SAICAR ⇌ H+ + Fumarate + AICAR in the cytosol. 1-(5'-Phosphoribosyl)-5-amino-4-(N-succinocarboxamide)-imidazole AMP-lyase (EC 4.3.2.2), encoded by CP063121_1_669.
- 10-Formyltetrahydrofolate + AICAR ⇌ Tetrahydrofolate + FAICAR in the cytosol. 10-Formyltetrahydrofolate:5'-phosphoribosyl-5-amino-4-imidazolecarboxamide formyltransferase (EC 2.1.2.3), encoded by CP063121_1_109.
- H2O + IMP ⇌ FAICAR in the cytosol. IMP 1,2-hydrolase (decyclizing) (EC 3.5.4.10), encoded by CP063121_1_109.
- ATP + H2CO3 + AIR → Phosphate + H+ + ADP + 5'-Phosphoribosyl-4-carboxy-5-aminoimidazole in the cytosol. NCAIR synthetase and NCAIR mutase (EC 6.3.4.18), encoded by CP063121_1_1427.
- ATP + L-Aspartate + 5'-Phosphoribosyl-4-carboxy-5-aminoimidazole → Phosphate + H+ + ADP + SAICAR in the cytosol. 1-(5-Phosphoribosyl)-5-amino-4-carboxyimidazole:L-aspartate ligase (ADP-forming) (EC 6.3.2.6), encoded by CP063121_1_1733.